ecModel (SysBioChalmers/EnzymeConstrained_humanModels): Ascorbate and aldarate metabolism
Organism: Homo sapiens
4 reactions and 9 genes.
The model file names no subsystems; reactions are grouped by the subsystem or pathway that their identifiers have in BiGG, VMH, KEGG or MetaCyc, so a group may be only a fragment of its pathway.

1. HMR_6396
   dehydroascorbic acid + H+ + NADPH => ascorbate + NADP+  (cytosol)
   Genes: GLRX2 or GLRX

2. (arm)
   D-glucurono-6,3-lactone + 2 H2O + NAD+ => pmet_HMR_8349  (cytosol)
   Genes: ALDH3A2 or ALDH2 or ALDH1B1 or ALDH9A1 or ALDH7A1

3. HMR_8345
   D-glucurono-6,3-lactone + H2O => glucuronate  (endoplasmic reticulum)

4. (reversible)
   glucuronate => D-glucurono-6,3-lactone + H2O  (endoplasmic reticulum)
   Genes: PCBD2 or PCBD1

Genes: GLRX2, GLRX, PCBD2, PCBD1, ALDH3A2, ALDH2, ALDH1B1, ALDH9A1, ALDH7A1